One subsystem of lane121s003976_shovill (franciscozorrilla/soil_auxo), a genome-scale metabolic model of an organism or community that the file does not name: 15 reactions and 13 genes.
The model file names no subsystems; reactions are grouped by the subsystem or pathway that their identifiers have in BiGG, VMH, KEGG or MetaCyc, so a group may be only a fragment of its pathway.

- Cys Gly + H2O → L-Cysteine + Glycine in the cytosol. Alanyl aminopeptidase (cys-gly) (EC 3.4.11.1, 3.4.11.2, 3.4.11.23, 3.4.13.-, 3.4.13.18), encoded by contig00043_17.
- L-Cysteine + H2O → Hydrogen sulfide + Ammonium + Pyruvate in the cytosol. Cysteine Desulfhydrase (EC 4.4.1.1, 4.4.1.28, 4.4.1.8), encoded by contig00004_56.
- O-Acetyl-L-serine + Hydrogen sulfide → Acetate + L-Cysteine + H+ in the cytosol. Cysteine synthase (EC 2.5.1.47, 2.5.1.65), encoded by contig00038_46.
- L-Cysteine ⇌ L-Alanine + Sulfur in the cytosol. Cysteine desulfurase, encoded by contig00008_69.
- O-Acetyl-L-serine + Hydrogen sulfide → Acetate + L-Cysteine + H+ in the cytosol. Cysteine synthase (EC 2.5.1.47, 2.5.1.65), encoded by contig00013_21.
- Hydrogen cyanide + Mercaptopyruvate → H+ + Pyruvate + Thiocyanate in the cytosol. 3-mercaptopyruvate sulfurtransferase (EC 2.8.1.2), encoded by contig00016_33.
- ATP + GTP + H2O + Sulfate → Adenosine 5'-phosphosulfate + GDP + Phosphate + Diphosphate in the cytosol. Sulfate adenyltransferase (EC 2.7.7.4), encoded by contig00002_251.
- Adenosine 5'-phosphosulfate + ATP → ADP + H+ + 3'-Phosphoadenylyl sulfate in the cytosol. Adenylyl-sulfate kinase (EC 2.7.1.25), encoded by contig00050_24.
- 3'-Phosphoadenylyl sulfate + Reduced thioredoxin → 2 H+ + Adenosine 3',5'-bisphosphate + Sulfite + Oxidized thioredoxin in the cytosol. Phosphoadenylyl-sulfate reductase (thioredoxin) (EC 1.8.4.8), encoded by contig00002_147 or contig00031_8 or contig00036_30.
- H2O + Adenosine 3',5'-bisphosphate → AMP + Phosphate in the cytosol. 3',5'-bisphosphate nucleotidase (EC 3.1.3.7, 3.1.3.97), no gene assigned.
- Glutaredoxin (reduced) + 3'-Phosphoadenylyl sulfate → Glutaredoxin (oxidized) + 2 H+ + Adenosine 3',5'-bisphosphate + Sulfite in the cytosol. Phosphoadenylyl-sulfate reductase (glutaredoxin) (EC 1.8.4.8), encoded by contig00018_67.
- Acetyl-CoA + L-Serine ⇌ O-Acetyl-L-serine + CoA in the cytosol. Serine O-acetyltransferase (EC 2.3.1.30), encoded by contig00031_63.
- O-Acetyl-L-serine + Reduced thioredoxin + Thiosulfate → Acetate + L-Cysteine + H+ + Sulfite + Oxidized thioredoxin in the cytosol. Cysteine synthase  Thiosulfate (EC 2.5.1.47, 2.5.1.49, 4.2.99.8), encoded by contig00013_21.
- O-Acetyl-L-serine + Thiosulfate → Acetate + S-Sulfo-L-cysteine in the cytosol. O-acetyl-L-serine sulfhydrylase (EC 2.5.1.47), encoded by contig00004_56 or contig00013_21.
- 2 Reduced glutathione + S-Sulfo-L-cysteine → L-Cysteine + Oxidized glutathione + H+ + Sulfite in the cytosol. S-sulfo-L-cysteine sulfite lyase, no gene assigned.

Subsystem: Cysteine Metabolism